Glyoxylate and dicarboxylate metabolism - Synechocystis sp. PCC 6803 PCC-N
KEGG pathway sys00630
Organism: Synechocystis sp. PCC 6803 PCC-N (Prokaryotes > Bacteria > Cyanobacteriota > Synechocystis)
The steps and any description are KEGG's general ones. This genome's genes are matched to them by orthology.
Class: Metabolism > Carbohydrate metabolism

## Glyoxylate cycle (module M00012, partly present)
1. Acetyl-CoA + Oxaloacetate <=> Citrate. Citrate + CoA <=> Acetyl-CoA + H2O + Oxaloacetate (R00351, EC 2.3.3.1, 2.3.3.5). Catalysed by citrate synthase: gltA (SYNPCCN_2296).
2. Citrate <=> cis-Aconitate. Citrate <=> cis-Aconitate + H2O (R01325, EC 4.2.1.3). Catalysed by aconitate hydratase 2 / 2-methylisocitrate dehydratase: slr0665 (SYNPCCN_2983).
3. cis-Aconitate <=> Isocitrate. Isocitrate <=> cis-Aconitate + H2O (R01900, EC 4.2.1.3). Catalysed by aconitate hydratase 2 / 2-methylisocitrate dehydratase: slr0665.
4. Isocitrate => Glyoxylate. Reaction R00479. No gene is listed for this step.
5. Acetyl-CoA + Glyoxylate => (S)-Malate. Reaction R00472 or R00473 then R10612. No gene is listed for this step.
6. (S)-Malate <=> Oxaloacetate. (S)-Malate + NAD+ <=> Oxaloacetate + NADH + H+ (R00342, EC 1.1.1.37). Catalysed by malate dehydrogenase: citH (SYNPCCN_2505).

## Further reactions
Acetyl-CoA => Acetoacetyl-CoA. 2 Acetyl-CoA <=> CoA + Acetoacetyl-CoA (R00238, EC 2.3.1.9). Catalysed by acetyl-CoA C-acetyltransferase: thl (SYNPCCN_1305).
Acetoacetyl-CoA => (R)-3-Hydroxybutanoyl-CoA. (R)-3-Hydroxybutanoyl-CoA + NADP+ <=> Acetoacetyl-CoA + NADPH + H+ (R01977, EC 1.1.1.36). Catalysed by acetoacetyl-CoA reductase: fabG (SYNPCCN_1306).
D-Ribulose 1,5-bisphosphate => 2-Phosphoglycolate + 3-Phospho-D-glycerate. D-Ribulose 1,5-bisphosphate + Oxygen <=> 3-Phospho-D-glycerate + 2-Phosphoglycolate (R03140, EC 4.1.1.39). Catalysed by ribulose-bisphosphate carboxylase large chain: rbcL (SYNPCCN_2223); ribulose-bisphosphate carboxylase small chain: rbcS (SYNPCCN_2225).
2-Phosphoglycolate => Glycolate. 2-Phosphoglycolate + H2O <=> Glycolate + Orthophosphate (R01334, EC 3.1.3.18). Catalysed by phosphoglycolate phosphatase: cbbZp (SYNPCCN_0990), slr1762 (SYNPCCN_0484), slr0458 (SYNPCCN_3107).
Glycolate + Oxygen <=> Glyoxylate + Hydrogen peroxide (R00475, EC 1.1.3.15). Catalysed by glycolate dehydrogenase FAD-linked subunit: glcD (SYNPCCN_2290); glycolate dehydrogenase FAD-binding subunit: glcE (SYNPCCN_0281); glycolate dehydrogenase iron-sulfur subunit: glcF (SYNPCCN_0570).
Glycine => L-Serine. 5,10-Methylenetetrahydrofolate + Glycine + H2O <=> Tetrahydrofolate + L-Serine (R00945, EC 2.1.2.1). Catalysed by glycine hydroxymethyltransferase: gylA (SYNPCCN_0549).
Glycine => Ammonia. Glycine + Tetrahydrofolate + NAD+ <=> 5,10-Methylenetetrahydrofolate + Ammonia + CO2 + NADH + H+ (R01221, EC 1.4.1.27). Catalysed by glycine cleavage system P protein (glycine dehydrogenase): gcvP (SYNPCCN_1943); dihydrolipoyl dehydrogenase: phdD (SYNPCCN_0179); glycine cleavage system T protein (aminomethyltransferase): gcvT (SYNPCCN_2093); glycine cleavage system H protein: gcvH (SYNPCCN_1025).
Oxalate => Formate. Oxalate <=> Formate + CO2 (R00522, EC 4.1.1.2). Catalysed by oxalate decarboxylase: sll1358 (SYNPCCN_0975).
Glycolate => Glyoxylate. Glycolate + Acceptor <=> Glyoxylate + Reduced acceptor (R00476, EC 1.1.99.14). Catalysed by glycolate dehydrogenase FAD-linked subunit: glcD; glycolate dehydrogenase FAD-binding subunit: glcE; glycolate dehydrogenase iron-sulfur subunit: glcF.
L-Glutamate => L-Glutamine. ATP + L-Glutamate + Ammonia <=> ADP + Orthophosphate + L-Glutamine (R00253, EC 6.3.1.2). Catalysed by glutamine synthetase: glnN (SYNPCCN_1937), glnA (SYNPCCN_0479).
L-Glutamine + 2-Oxoglutarate => L-Glutamate. 2 L-Glutamate + 2 Oxidized ferredoxin <=> L-Glutamine + 2-Oxoglutarate + 2 Reduced ferredoxin + 2 H+ (R00021, EC 1.4.7.1). Catalysed by glutamate synthase (ferredoxin): gltB (SYNPCCN_0442), gltB (SYNPCCN_2987).
D-Glycerate => 2-Phospho-D-glycerate. D-Glycerate + ATP <=> 2-Phospho-D-glycerate + ADP (R08572, EC 2.7.1.165). Catalysed by glycerate 2-kinase: slr1840 (SYNPCCN_0873).
Acetate => Acetyl-CoA. ATP + Acetate + CoA <=> AMP + Diphosphate + Acetyl-CoA (R00235, EC 6.2.1.1). Catalysed by acetyl-CoA synthetase: acs (SYNPCCN_2534).
4-Hydroxy-2-oxoglutarate <=> Pyruvate + Glyoxylate (R00470, EC 4.1.3.42). Catalysed by 2-dehydro-3-deoxyphosphogluconate aldolase / (4S)-4-hydroxy-2-oxoglutarate aldolase: eda (SYNPCCN_2668).
N-Formylderivatives => Formate. 10-Formyltetrahydrofolate + H2O <=> Formate + Tetrahydrofolate (R00944, EC 3.5.1.10). Catalysed by formyltetrahydrofolate deformylase: purU (SYNPCCN_2304).
N-Formylderivatives => Formate. L-Formylkynurenine + H2O <=> Formate + L-Kynurenine (R01959, EC 3.5.1.9). Catalysed by arylformamidase: slr2121 (SYNPCCN_1481).

## Modules complete in this genome
Glycine cleavage system (M00621)
